UDP-N-acetyl-D-glucosamine biosynthesis II in Clostridium sp. HGF2
Subsystem of Generated by homology with MetaCyc database (JunGeng/Microbiota-D3), a genome-scale metabolic model of Clostridium sp. HGF2. It holds 4 reactions and 7 genes.

reaction | equation | compartment | EC | gene rule | PMID
GLUCOKIN-RXN: glucokinase;alpha-D-glucopyranose 6-kinase;ATP:D-glucose 6-phosphotransferase;hexokinase | ATP + D-Glucose => ADP + D-glucose-6-phosphate + H+ | system | 2.7.1.1, 2.7.1.2 | WP_002608664.1 or WP_008816201.1 or WP_008819667.1 or WP_009588466.1 | -
PGLUCISOM-RXN: phosphohexose isomerase;phosphoglucose isomerase;glucose-6-phosphate isomerase;Glucose-6-phosphate isomerase;glucose 6-phosphate isomerase | D-glucose-6-phosphate <=> beta-D-fructofuranose 6-phosphate | system | 5.3.1.9 | WP_009588835.1 | -
L-GLN-FRUCT-6-P-AMINOTRANS-RXN: glutamine:fructose-6-phosphate amidotransferase;D-glucosamine-6-phosphate synthase;glutaminemdashfructose-6-phosphate transaminase;glucosamine:fructose-6-phosphate aminotransferase;L-glutaminemdashD-fructose-6-phosphate aminotransferase;glucosamine-fructose-6-phosphate aminotransferase | beta-D-fructofuranose 6-phosphate + L-glutamine <=> D-Glucosamine phosphate + L-glutamate | system | 2.6.1.16 | WP_008818527.1 | -
NAG1P-URIDYLTRANS-RXN: UDP-N-acetylglucosamine pyrophosphorylase;N-acetylglucosamine-1-phosphate uridylyltransferase;N-acetylglucosamine-1-phosphate uridyltransferase;UDP-N-acetylglucosamine diphosphorylase | N-acetyl-alpha-D-glucosamine 1-phosphate + H+ + UTP => diphosphate + UDP-N-acetyl-alpha-D-glucosamine | system | 2.7.7.23 | WP_008818105.1 | -

Genes: WP_008818527.1, WP_002608664.1, WP_008816201.1, WP_008819667.1, WP_009588466.1, WP_009588835.1, WP_008818105.1